Lipopolysaccharide Biosynthesis / Recycling in an organism or community that the file does not name
Subsystem of conversion (BioSystemsUM/merlinv4_paper), a genome-scale metabolic model of an organism or community that the file does not name. It holds 26 reactions and 23 genes.
The model file names no subsystems; reactions are grouped by the subsystem or pathway that their identifiers have in BiGG, VMH, KEGG or MetaCyc, so a group may be only a fragment of its pathway.

1. UDPglucose+InnercoreoligosaccharidelipidA(Ecoli)=>H++Glucosyl-innercoreoligosaccharidelipidA+UDPC9H11N2O12P2
   UDPglucose_C15H22N2O17P2 + Inner core oligosaccharide lipid A (E coli)_C145H251N2O74P4 -> H+_H + Glucosyl-inner core oligosaccharide lipid A_C151H261N2O79P4 + UDP C9H11N2O12P2_C9H11N2O12P2  (4)
   Genes: BP2325

2. Glucosyl-innercoreoligosaccharidelipidA+UDPglucose=>H++Galactosyl-glucosyl-innercoreoligosaccharidelipidA+UDPC9H11N2O12P2
   Glucosyl-inner core oligosaccharide lipid A_C151H261N2O79P4 + UDPglucose_C15H22N2O17P2 -> H+_H + Galactosyl-glucosyl-inner core oligosaccharide lipid A_C157H271N2O84P4 + UDP C9H11N2O12P2_C9H11N2O12P2  (4)
   Genes: BP3147 and BP3145

3. H++ATPC10H12N5O13P3+D-Glycero-D-manno-heptose1-phosphate=>Diphosphate+ADP-D-glycero-D-manno-heptose, EC 2.7.7.70
   H+_H + ATP C10H12N5O13P3_C10H12N5O13P3 + D-Glycero-D-manno-heptose 1-phosphate_C7H13O10P -> Diphosphate_HO7P2 + ADP-D-glycero-D-manno-heptose_C17H25N5O16P2  (4)
   Genes: BP0954

4. ADP-D-glycero-D-manno-heptose=>ADP-L-glycero-D-manno-heptose, EC 5.1.3.20
   ADP-D-glycero-D-manno-heptose_C17H25N5O16P2 -> ADP-L-glycero-D-manno-heptose_C17H25N5O16P2  (4)
   Genes: BP0955

5. KDO(2)-lipid(A)+ADP-L-glycero-D-manno-heptose=>H++Heptosyl-kdo2-lipidA+ADPC10H12N5O10P2, EC 2.4
   KDO(2)-lipid (A)_C110H196N2O39P2 + ADP-L-glycero-D-manno-heptose_C17H25N5O16P2 -> H+_H + Heptosyl-kdo2-lipidA_C117H208N2O45P2 + ADP C10H12N5O10P2_C10H12N5O10P2  (4)
   Genes: BP0094

6. ADP-L-glycero-D-manno-heptose+Heptosyl-kdo2-lipidA=>Heptosyl-heptosyl-kdo2-lipidA+H++ADPC10H12N5O10P2
   ADP-L-glycero-D-manno-heptose_C17H25N5O16P2 + Heptosyl-kdo2-lipidA_C117H208N2O45P2 -> Heptosyl-heptosyl-kdo2-lipidA_C124H220N2O51P2 + H+_H + ADP C10H12N5O10P2_C10H12N5O10P2  (4)
   Genes: BP2322

7. CoreoligosaccharidelipidA+Undecaprenylphosphate-4-amino-4-deoxy-L-arabinose=>4-Amino-4-deoxy-L-arabinosemodifiedcoreoligosaccharidelipidA+Undecaprenylphosphate
   Core oligosaccharide lipid A_C176H303N2O100P4 + Undecaprenyl phosphate-4-amino-4-deoxy-L-arabinose_C60H100N1O7P1 -> 4-Amino-4-deoxy-L-arabinose modified core oligosaccharide lipid A_C181H314N3O103P4 + Undecaprenyl phosphate_C55H89O4P  (3)
   Genes: BP0398

8. Hexadecanoate(n-C16:0)+H++CoreoligosaccharidelipidA=>H2OH2O+Hepta-acylatedcoreoligosaccharidelipidA(E.coli)
   Hexadecanoate (n-C16:0)_C16H31O2 + H+_H + Core oligosaccharide lipid A_C176H303N2O100P4 -> H2O H2O_H2O + Hepta-acylated core oligosaccharide lipid A (E. coli)_C192H333N2O101P4  (5)
   Genes: BP3006

9. D-Arabinose5-phosphate+H2OH2O+Phosphoenolpyruvate=>3-Deoxy-D-manno-octulosonate8-phosphate+Phosphate, EC 2.5.1.55
   D-Arabinose 5-phosphate_C5H9O8P + H2O H2O_H2O + Phosphoenolpyruvate_C3H2O6P -> 3-Deoxy-D-manno-octulosonate 8-phosphate_C8H12O11P + Phosphate_HO4P  (4)
   Genes: BP2388

10. H2OH2O+3-Deoxy-D-manno-octulosonate8-phosphate=>3-Deoxy-D-manno-2-octulosonate+Phosphate, EC 3.1.3.45
   H2O H2O_H2O + 3-Deoxy-D-manno-octulosonate 8-phosphate_C8H12O11P -> 3-Deoxy-D-manno-2-octulosonate_C8H13O8 + Phosphate_HO4P  (4)
   Genes: BP0700

11. CTPC9H12N3O14P3+3-Deoxy-D-manno-2-octulosonate=>Diphosphate+CMP-3-deoxy-D-manno-octulosonate, EC 2.7.7.38
   CTP C9H12N3O14P3_C9H12N3O14P3 + 3-Deoxy-D-manno-2-octulosonate_C8H13O8 -> Diphosphate_HO7P2 + CMP-3-deoxy-D-manno-octulosonate_C17H24N3O15P  (4)
   Genes: BP2768

12. CMP-3-deoxy-D-manno-octulosonate+2,3,2'3'-Tetrakis(beta-hydroxymyristoyl)-D-glucosaminyl-1,6-beta-D-glucosamine1,4'-bisphosphate=>H++KDO-lipidIV(A)+CMPC9H12N3O8P, EC 2.4.99.12
   CMP-3-deoxy-D-manno-octulosonate_C17H24N3O15P + 2,3,2'3'-Tetrakis(beta-hydroxymyristoyl)-D-glucosaminyl-1,6-beta-D-glucosamine 1,4'-bisphosphate_C68H126N2O23P2 -> H+_H + KDO-lipid IV(A)_C76H137N2O30P2 + CMP C9H12N3O8P_C9H12N3O8P  (4)
   Genes: BP0095

13. CMP-3-deoxy-D-manno-octulosonate+KDO-lipidIV(A)=>H++CMPC9H12N3O8P+KDO(2)-lipidIV(A), EC 2.4.99.13
   CMP-3-deoxy-D-manno-octulosonate_C17H24N3O15P + KDO-lipid IV(A)_C76H137N2O30P2 -> H+_H + CMP C9H12N3O8P_C9H12N3O8P + KDO(2)-lipid IV(A)_C84H148N2O37P2  (4)
   Genes: BP0095

14. Cis-hexadec-9-enoyl-[acyl-carrierprotein](n-C16:1)+KDO(2)-lipidIV(A)=>KDO(2)-lipidIV(A)withpalmitoleoyl+Acylcarrierprotein
   Cis-hexadec-9-enoyl-[acyl-carrier protein] (n-C16:1)_C27H49N2O8PRS + KDO(2)-lipid IV(A)_C84H148N2O37P2 -> KDO(2)-lipid IV(A) with palmitoleoyl_C100H176N2O38P2 + Acyl carrier protein_C11H21N2O7PRS  (4)
   Genes: BP3073

15. (R)-3-Hydroxytetradecanoyl-[acyl-carrierprotein]+UDP-N-acetyl-D-glucosamine<=>UDP-3-O-(3-hydroxytetradecanoyl)-N-acetylglucosamine+Acylcarrierprotein, EC 2.3.1.129
   (R)-3-Hydroxytetradecanoyl-[acyl-carrier protein]_C25H47N2O9PRS + UDP-N-acetyl-D-glucosamine_C17H25N3O17P2 <-> UDP-3-O-(3-hydroxytetradecanoyl)-N-acetylglucosamine_C31H51N3O19P2 + Acyl carrier protein_C11H21N2O7PRS  (4)
   Genes: BP2440

16. UDP-3-O-(3-hydroxytetradecanoyl)-N-acetylglucosamine+H2OH2O=>Acetate+UDP-3-O-(3-hydroxytetradecanoyl)-D-glucosamine, EC 3.5.1.108
   UDP-3-O-(3-hydroxytetradecanoyl)-N-acetylglucosamine_C31H51N3O19P2 + H2O H2O_H2O -> Acetate_C2H3O2 + UDP-3-O-(3-hydroxytetradecanoyl)-D-glucosamine_C29H50N3O18P2  (4)
   Genes: BP3017

17. (R)-3-Hydroxytetradecanoyl-[acyl-carrierprotein]+UDP-3-O-(3-hydroxytetradecanoyl)-D-glucosamine=>H++UDP-2,3-bis(3-hydroxytetradecanoyl)glucosamine+Acylcarrierprotein, EC 2.3.1.191
   (R)-3-Hydroxytetradecanoyl-[acyl-carrier protein]_C25H47N2O9PRS + UDP-3-O-(3-hydroxytetradecanoyl)-D-glucosamine_C29H50N3O18P2 -> H+_H + UDP-2,3-bis(3-hydroxytetradecanoyl)glucosamine_C43H75N3O20P2 + Acyl carrier protein_C11H21N2O7PRS  (4)
   Genes: BP1429

18. UDP-2,3-bis(3-hydroxytetradecanoyl)glucosamine+2,3-Bis(3-hydroxytetradecanoyl)-beta-D-glucosaminyl1-phosphate=>H++LipidADisaccharide+UDPC9H11N2O12P2, EC 2.4.1.182
   UDP-2,3-bis(3-hydroxytetradecanoyl)glucosamine_C43H75N3O20P2 + 2,3-Bis(3-hydroxytetradecanoyl)-beta-D-glucosaminyl 1-phosphate_C34H64NO12P -> H+_H + Lipid A Disaccharide_C68H127N2O20P + UDP C9H11N2O12P2_C9H11N2O12P2  (4)
   Genes: BP1432

19. ATPC10H12N5O13P3+LipidADisaccharide=>H++2,3,2'3'-Tetrakis(beta-hydroxymyristoyl)-D-glucosaminyl-1,6-beta-D-glucosamine1,4'-bisphosphate+ADPC10H12N5O10P2, EC 2.7.1.130
   ATP C10H12N5O13P3_C10H12N5O13P3 + Lipid A Disaccharide_C68H127N2O20P -> H+_H + 2,3,2'3'-Tetrakis(beta-hydroxymyristoyl)-D-glucosaminyl-1,6-beta-D-glucosamine 1,4'-bisphosphate_C68H126N2O23P2 + ADP C10H12N5O10P2_C10H12N5O10P2  (4)
   Genes: BP2766

20. H2OH2O+UDP-2,3-bis(3-hydroxytetradecanoyl)glucosamine=>H++UMPC9H11N2O9P+2,3-Bis(3-hydroxytetradecanoyl)-beta-D-glucosaminyl1-phosphate, EC 3.6.1.54
   H2O H2O_H2O + UDP-2,3-bis(3-hydroxytetradecanoyl)glucosamine_C43H75N3O20P2 -> 2 H+_H + UMP C9H11N2O9P_C9H11N2O9P + 2,3-Bis(3-hydroxytetradecanoyl)-beta-D-glucosaminyl 1-phosphate_C34H64NO12P  (4)
   Genes: BP1905

21. KDO(2)-lipidIV(A)+Dodecanoyl-ACP(n-C12:0ACP)=>KDO(2)-lipidIV(A)withlaurate+Acylcarrierprotein, EC 2.3.1.241
   KDO(2)-lipid IV(A)_C84H148N2O37P2 + Dodecanoyl-ACP (n-C12:0ACP)_C23H43N2O8PRS -> KDO(2)-lipid IV(A) with laurate_C96H170N2O38P2 + Acyl carrier protein_C11H21N2O7PRS  (4)
   Genes: BP3073

22. UDP-4-keto-pyranose+L-Glutamate<=>Uridine5''-diphospho-{beta}-4-deoxy-4-amino-L-arabinose+2-Oxoglutarate, EC 2.6.1.87
   UDP-4-keto-pyranose_C14H18N2O16P2 + L-Glutamate_C5H8NO4 <-> Uridine 5''-diphospho-{beta}-4-deoxy-4-amino-L-arabinose_C14H22N3O15P2 + 2-Oxoglutarate_C5H4O5  (4)
   Genes: BP0088

23. Hexadecanoate(n-C16:0)+H++KDO(2)-lipid(A)=>Hepta-acylatedKDO(2)-lipid(A)+H2OH2O
   Hexadecanoate (n-C16:0)_C16H31O2 + H+_H + KDO(2)-lipid (A)_C110H196N2O39P2 -> Hepta-acylated KDO(2)-lipid (A)_C126H226N2O40P2 + H2O H2O_H2O  (5)
   Genes: BP3006

24. D-Glycero-D-manno-heptose7-phosphate+ATPC10H12N5O13P3=>H++ADPC10H12N5O10P2+D-Glycero-D-manno-heptose1,7-bisphosphate
   D-Glycero-D-manno-heptose 7-phosphate_C7H13O10P + ATP C10H12N5O13P3_C10H12N5O13P3 -> H+_H + ADP C10H12N5O10P2_C10H12N5O10P2 + D-Glycero-D-manno-heptose 1,7-bisphosphate_C7H12O13P2  (4)
   Genes: BP0954

25. H2OH2O+D-Glycero-D-manno-heptose1,7-bisphosphate=>D-Glycero-D-manno-heptose1-phosphate+Phosphate
   H2O H2O_H2O + D-Glycero-D-manno-heptose 1,7-bisphosphate_C7H12O13P2 -> D-Glycero-D-manno-heptose 1-phosphate_C7H13O10P + Phosphate_HO4P  (4)
   Genes: BP0035

26. Acetyl-CoA+Rhamanosyl-N-acetylglucosamyl-undecaprenyldiphosphate=>O-acetyl-rhamanosyl-N-acetylglucosamyl-undecaprenyldiphosphate+CoenzymeA
   Acetyl-CoA_C23H34N7O17P3S + Rhamanosyl-N-acetylglucosamyl-undecaprenyl diphosphate_C69H113N1O16P2 -> O-acetyl-rhamanosyl-N-acetylglucosamyl-undecaprenyl diphosphate_C71H115N1O17P2 + Coenzyme A_C21H32N7O16P3S  (4)
   Genes: BP0092

Genes: BP3073, BP2325, BP3147, BP3145, BP0035, BP0398, BP0955, BP1429, BP3006, BP1432, BP2388, BP0700, BP3017, BP2766, BP0954, BP0094, BP2322, BP0088, BP2768, BP0095, BP1905, BP0092, BP2440